One subsystem of modelKMX_BGL (edkerk/pcSecYeastSpecies), a genome-scale metabolic model of an organism or community that the file does not name: 21465 reactions and 269 genes (part 94 of 97).
The model file names no subsystems; reactions are grouped by the subsystem or pathway that their identifiers have in BiGG, VMH, KEGG or MetaCyc, so a group may be only a fragment of its pathway.

20218. antiport: H+ vs palmitoleate [e]<=>[c]
   H+ [cytoplasm] + palmitoleate [extracellular] => palmitoleate [cytoplasm] + H+ [extracellular]
   Genes: KLMA_50139

20219. diffusion: palmitoleate [m]<=>[c]
   palmitoleate [cytoplasm] => palmitoleate [mitochondrion]
   Genes: KLMA_50482

20220. diffusion: palmitoleate [m]<=>[c]
   palmitoleate [mitochondrion] => palmitoleate [cytoplasm]
   Genes: KLMA_50482

20221. antiport: IDP vs ITP [c]<=>[e]
   IDP [mitochondrion] + ITP [cytoplasm] => ITP [mitochondrion] + IDP [cytoplasm]
   Genes: KLMA_20795

20222. antiport: IDP vs ITP [c]<=>[e]
   ITP [mitochondrion] + IDP [cytoplasm] => IDP [mitochondrion] + ITP [cytoplasm]
   Genes: KLMA_20795

20223. antiport: IDP vs ITP [c]<=>[e]
   IDP [mitochondrion] + ITP [cytoplasm] => ITP [mitochondrion] + IDP [cytoplasm]
   Genes: KLMA_20485

20224. antiport: IDP vs ITP [c]<=>[e]
   ITP [mitochondrion] + IDP [cytoplasm] => IDP [mitochondrion] + ITP [cytoplasm]
   Genes: KLMA_20485

20225. antiport: UDP vs UTP [m]<=>[c]
   UTP [cytoplasm] + UDP [mitochondrion] => UDP [cytoplasm] + UTP [mitochondrion]
   Genes: KLMA_60531

20226. antiport: UDP vs UTP [m]<=>[c]
   UDP [cytoplasm] + UTP [mitochondrion] => UTP [cytoplasm] + UDP [mitochondrion]
   Genes: KLMA_60531

20227. antiport: UDP vs UTP [m]<=>[c]
   UTP [cytoplasm] + UDP [mitochondrion] => UDP [cytoplasm] + UTP [mitochondrion]
   Genes: KLMA_30093

20228. antiport: UDP vs UTP [m]<=>[c]
   UDP [cytoplasm] + UTP [mitochondrion] => UTP [cytoplasm] + UDP [mitochondrion]
   Genes: KLMA_30093

20229. antiport: UDP vs UTP [m]<=>[c]
   UTP [cytoplasm] + UDP [mitochondrion] => UDP [cytoplasm] + UTP [mitochondrion]
   Genes: KLMA_20592

20230. antiport: UDP vs UTP [m]<=>[c]
   UDP [cytoplasm] + UTP [mitochondrion] => UTP [cytoplasm] + UDP [mitochondrion]
   Genes: KLMA_20592

20231. antiport: UDP vs UTP [m]<=>[c]
   UTP [cytoplasm] + UDP [mitochondrion] => UDP [cytoplasm] + UTP [mitochondrion]
   Genes: KLMA_50396

20232. antiport: UDP vs UTP [m]<=>[c]
   UDP [cytoplasm] + UTP [mitochondrion] => UTP [cytoplasm] + UDP [mitochondrion]
   Genes: KLMA_50396

20233. antiport: UDP vs UTP [m]<=>[c]
   UTP [cytoplasm] + UDP [mitochondrion] => UDP [cytoplasm] + UTP [mitochondrion]
   Genes: KLMA_80068

20234. antiport: UDP vs UTP [m]<=>[c]
   UDP [cytoplasm] + UTP [mitochondrion] => UTP [cytoplasm] + UDP [mitochondrion]
   Genes: KLMA_80068

20235. antiport: UMP vs UTP [m]<=>[c]
   UTP [cytoplasm] + UMP [mitochondrion] => UMP [cytoplasm] + UTP [mitochondrion]
   Genes: KLMA_60531

20236. antiport: UMP vs UTP [m]<=>[c]
   UMP [cytoplasm] + UTP [mitochondrion] => UTP [cytoplasm] + UMP [mitochondrion]
   Genes: KLMA_60531

20237. antiport: UMP vs UTP [m]<=>[c]
   UTP [cytoplasm] + UMP [mitochondrion] => UMP [cytoplasm] + UTP [mitochondrion]
   Genes: KLMA_30093

20238. antiport: UMP vs UTP [m]<=>[c]
   UMP [cytoplasm] + UTP [mitochondrion] => UTP [cytoplasm] + UMP [mitochondrion]
   Genes: KLMA_30093

20239. antiport: UMP vs UTP [m]<=>[c]
   UTP [cytoplasm] + UMP [mitochondrion] => UMP [cytoplasm] + UTP [mitochondrion]
   Genes: KLMA_20592

20240. antiport: UMP vs UTP [m]<=>[c]
   UMP [cytoplasm] + UTP [mitochondrion] => UTP [cytoplasm] + UMP [mitochondrion]
   Genes: KLMA_20592

20241. antiport: UMP vs UTP [m]<=>[c]
   UTP [cytoplasm] + UMP [mitochondrion] => UMP [cytoplasm] + UTP [mitochondrion]
   Genes: KLMA_50396

20242. antiport: UMP vs UTP [m]<=>[c]
   UMP [cytoplasm] + UTP [mitochondrion] => UTP [cytoplasm] + UMP [mitochondrion]
   Genes: KLMA_50396

20243. antiport: UMP vs UTP [m]<=>[c]
   UTP [cytoplasm] + UMP [mitochondrion] => UMP [cytoplasm] + UTP [mitochondrion]
   Genes: KLMA_80068

20244. antiport: UMP vs UTP [m]<=>[c]
   UMP [cytoplasm] + UTP [mitochondrion] => UTP [cytoplasm] + UMP [mitochondrion]
   Genes: KLMA_80068

20245. UTP transporting into nucleus
   UTP [cytoplasm] => UTP [nucleus]

20246. UTP transporting from nucleus
   UTP [nucleus] => UTP [cytoplasm]

20247. UMP transporting into mitochondrion
   UMP [cytoplasm] => UMP [mitochondrion]

20248. diffusion: (R)-lactate [e]<=>[c]
   (R)-lactate [mitochondrion] => (R)-lactate [cytoplasm]
   Genes: KLMA_20691

20249. diffusion: (R)-lactate [e]<=>[c]
   (R)-lactate [cytoplasm] => (R)-lactate [mitochondrion]
   Genes: KLMA_20691

20250. diffusion: (R)-lactate [e]<=>[c]
   (R)-lactate [mitochondrion] => (R)-lactate [cytoplasm]
   Genes: KLMA_60040

20251. diffusion: (R)-lactate [e]<=>[c]
   (R)-lactate [cytoplasm] => (R)-lactate [mitochondrion]
   Genes: KLMA_60040

20252. diffusion: (R)-lactate [e]<=>[c]
   (R)-lactate [mitochondrion] => (R)-lactate [cytoplasm]
   Genes: KLMA_20423

20253. diffusion: (R)-lactate [e]<=>[c]
   (R)-lactate [cytoplasm] => (R)-lactate [mitochondrion]
   Genes: KLMA_20423

20254. diffusion: (R)-lactate [e]<=>[c]
   (R)-lactate [mitochondrion] => (R)-lactate [cytoplasm]
   Genes: KLMA_20459

20255. diffusion: (R)-lactate [e]<=>[c]
   (R)-lactate [cytoplasm] => (R)-lactate [mitochondrion]
   Genes: KLMA_20459

20256. diffusion: (R)-lactate [e]<=>[c]
   (R)-lactate [mitochondrion] => (R)-lactate [cytoplasm]
   Genes: KLMA_80367

20257. diffusion: (R)-lactate [e]<=>[c]
   (R)-lactate [cytoplasm] => (R)-lactate [mitochondrion]
   Genes: KLMA_80367

20258. diffusion: (R)-lactate [e]<=>[c]
   (R)-lactate [mitochondrion] => (R)-lactate [cytoplasm]
   Genes: KLMA_50592

20259. diffusion: (R)-lactate [e]<=>[c]
   (R)-lactate [cytoplasm] => (R)-lactate [mitochondrion]
   Genes: KLMA_50592

20260. diffusion: (R)-lactate [e]<=>[c]
   (R)-lactate [mitochondrion] => (R)-lactate [cytoplasm]
   Genes: KLMA_10712

20261. diffusion: (R)-lactate [e]<=>[c]
   (R)-lactate [cytoplasm] => (R)-lactate [mitochondrion]
   Genes: KLMA_10712

20262. diffusion: (R)-lactate [e]<=>[c]
   (R)-lactate [mitochondrion] => (R)-lactate [cytoplasm]
   Genes: KLMA_50274

20263. diffusion: (R)-lactate [e]<=>[c]
   (R)-lactate [cytoplasm] => (R)-lactate [mitochondrion]
   Genes: KLMA_50274

20264. diffusion: (R)-lactate [e]<=>[c]
   (R)-lactate [cytoplasm] => (R)-lactate [extracellular]
   Genes: KLMA_20691

20265. diffusion: (R)-lactate [e]<=>[c]
   (R)-lactate [extracellular] => (R)-lactate [cytoplasm]
   Genes: KLMA_20691

20266. diffusion: (R)-lactate [e]<=>[c]
   (R)-lactate [cytoplasm] => (R)-lactate [extracellular]
   Genes: KLMA_60040

20267. diffusion: (R)-lactate [e]<=>[c]
   (R)-lactate [extracellular] => (R)-lactate [cytoplasm]
   Genes: KLMA_60040

20268. diffusion: (R)-lactate [e]<=>[c]
   (R)-lactate [cytoplasm] => (R)-lactate [extracellular]
   Genes: KLMA_20423

20269. diffusion: (R)-lactate [e]<=>[c]
   (R)-lactate [extracellular] => (R)-lactate [cytoplasm]
   Genes: KLMA_20423

20270. diffusion: (R)-lactate [e]<=>[c]
   (R)-lactate [cytoplasm] => (R)-lactate [extracellular]
   Genes: KLMA_20459

20271. diffusion: (R)-lactate [e]<=>[c]
   (R)-lactate [extracellular] => (R)-lactate [cytoplasm]
   Genes: KLMA_20459

20272. diffusion: (R)-lactate [e]<=>[c]
   (R)-lactate [cytoplasm] => (R)-lactate [extracellular]
   Genes: KLMA_80367

20273. diffusion: (R)-lactate [e]<=>[c]
   (R)-lactate [extracellular] => (R)-lactate [cytoplasm]
   Genes: KLMA_80367

20274. diffusion: (R)-lactate [e]<=>[c]
   (R)-lactate [cytoplasm] => (R)-lactate [extracellular]
   Genes: KLMA_50592

20275. diffusion: (R)-lactate [e]<=>[c]
   (R)-lactate [extracellular] => (R)-lactate [cytoplasm]
   Genes: KLMA_50592

20276. diffusion: (R)-lactate [e]<=>[c]
   (R)-lactate [cytoplasm] => (R)-lactate [extracellular]
   Genes: KLMA_10712

20277. diffusion: (R)-lactate [e]<=>[c]
   (R)-lactate [extracellular] => (R)-lactate [cytoplasm]
   Genes: KLMA_10712

20278. diffusion: (R)-lactate [e]<=>[c]
   (R)-lactate [cytoplasm] => (R)-lactate [extracellular]
   Genes: KLMA_50274

20279. diffusion: (R)-lactate [e]<=>[c]
   (R)-lactate [extracellular] => (R)-lactate [cytoplasm]
   Genes: KLMA_50274

20280. diffusion: (S)-lactate [e]<=>[c]
   (S)-lactate [mitochondrion] => (S)-lactate [cytoplasm]
   Genes: KLMA_20691

20281. diffusion: (S)-lactate [e]<=>[c]
   (S)-lactate [cytoplasm] => (S)-lactate [mitochondrion]
   Genes: KLMA_20691

20282. diffusion: (S)-lactate [e]<=>[c]
   (S)-lactate [mitochondrion] => (S)-lactate [cytoplasm]
   Genes: KLMA_60040

20283. diffusion: (S)-lactate [e]<=>[c]
   (S)-lactate [cytoplasm] => (S)-lactate [mitochondrion]
   Genes: KLMA_60040

20284. diffusion: (S)-lactate [e]<=>[c]
   (S)-lactate [mitochondrion] => (S)-lactate [cytoplasm]
   Genes: KLMA_20423

20285. diffusion: (S)-lactate [e]<=>[c]
   (S)-lactate [cytoplasm] => (S)-lactate [mitochondrion]
   Genes: KLMA_20423

20286. diffusion: (S)-lactate [e]<=>[c]
   (S)-lactate [mitochondrion] => (S)-lactate [cytoplasm]
   Genes: KLMA_20459

20287. diffusion: (S)-lactate [e]<=>[c]
   (S)-lactate [cytoplasm] => (S)-lactate [mitochondrion]
   Genes: KLMA_20459

20288. diffusion: (S)-lactate [e]<=>[c]
   (S)-lactate [mitochondrion] => (S)-lactate [cytoplasm]
   Genes: KLMA_80367

20289. diffusion: (S)-lactate [e]<=>[c]
   (S)-lactate [cytoplasm] => (S)-lactate [mitochondrion]
   Genes: KLMA_80367

20290. diffusion: (S)-lactate [e]<=>[c]
   (S)-lactate [mitochondrion] => (S)-lactate [cytoplasm]
   Genes: KLMA_50592

20291. diffusion: (S)-lactate [e]<=>[c]
   (S)-lactate [cytoplasm] => (S)-lactate [mitochondrion]
   Genes: KLMA_50592

20292. diffusion: (S)-lactate [e]<=>[c]
   (S)-lactate [mitochondrion] => (S)-lactate [cytoplasm]
   Genes: KLMA_10712

20293. diffusion: (S)-lactate [e]<=>[c]
   (S)-lactate [cytoplasm] => (S)-lactate [mitochondrion]
   Genes: KLMA_10712

20294. diffusion: (S)-lactate [e]<=>[c]
   (S)-lactate [mitochondrion] => (S)-lactate [cytoplasm]
   Genes: KLMA_50274

20295. diffusion: (S)-lactate [e]<=>[c]
   (S)-lactate [cytoplasm] => (S)-lactate [mitochondrion]
   Genes: KLMA_50274

20296. diffusion: (S)-lactate [e]<=>[c]
   (S)-lactate [cytoplasm] => (S)-lactate [extracellular]
   Genes: KLMA_20691

20297. diffusion: (S)-lactate [e]<=>[c]
   (S)-lactate [extracellular] => (S)-lactate [cytoplasm]
   Genes: KLMA_20691

20298. diffusion: (S)-lactate [e]<=>[c]
   (S)-lactate [cytoplasm] => (S)-lactate [extracellular]
   Genes: KLMA_60040

20299. diffusion: (S)-lactate [e]<=>[c]
   (S)-lactate [extracellular] => (S)-lactate [cytoplasm]
   Genes: KLMA_60040

20300. diffusion: (S)-lactate [e]<=>[c]
   (S)-lactate [cytoplasm] => (S)-lactate [extracellular]
   Genes: KLMA_20423

20301. diffusion: (S)-lactate [e]<=>[c]
   (S)-lactate [extracellular] => (S)-lactate [cytoplasm]
   Genes: KLMA_20423

20302. diffusion: (S)-lactate [e]<=>[c]
   (S)-lactate [cytoplasm] => (S)-lactate [extracellular]
   Genes: KLMA_20459

20303. diffusion: (S)-lactate [e]<=>[c]
   (S)-lactate [extracellular] => (S)-lactate [cytoplasm]
   Genes: KLMA_20459

20304. diffusion: (S)-lactate [e]<=>[c]
   (S)-lactate [cytoplasm] => (S)-lactate [extracellular]
   Genes: KLMA_80367

20305. diffusion: (S)-lactate [e]<=>[c]
   (S)-lactate [extracellular] => (S)-lactate [cytoplasm]
   Genes: KLMA_80367

20306. diffusion: (S)-lactate [e]<=>[c]
   (S)-lactate [cytoplasm] => (S)-lactate [extracellular]
   Genes: KLMA_50592

20307. diffusion: (S)-lactate [e]<=>[c]
   (S)-lactate [extracellular] => (S)-lactate [cytoplasm]
   Genes: KLMA_50592

20308. diffusion: (S)-lactate [e]<=>[c]
   (S)-lactate [cytoplasm] => (S)-lactate [extracellular]
   Genes: KLMA_10712

20309. diffusion: (S)-lactate [e]<=>[c]
   (S)-lactate [extracellular] => (S)-lactate [cytoplasm]
   Genes: KLMA_10712

20310. diffusion: (S)-lactate [e]<=>[c]
   (S)-lactate [cytoplasm] => (S)-lactate [extracellular]
   Genes: KLMA_50274

20311. diffusion: (S)-lactate [e]<=>[c]
   (S)-lactate [extracellular] => (S)-lactate [cytoplasm]
   Genes: KLMA_50274

20312. diffusion: 2-dehydropantoate [m]<=>[c]
   2-dehydropantoate [mitochondrion] => 2-dehydropantoate [cytoplasm]
   Genes: KLMA_60040

20313. diffusion: 2-dehydropantoate [m]<=>[c]
   2-dehydropantoate [cytoplasm] => 2-dehydropantoate [mitochondrion]
   Genes: KLMA_60040

20314. diffusion: 2-dehydropantoate [m]=>[c]
   2-dehydropantoate [mitochondrion] => 2-dehydropantoate [cytoplasm]
   Genes: KLMA_30208

20315. diffusion: 2-methylcitrate [m]<=>[c]
   2-methylcitrate [mitochondrion] => 2-methylcitrate [cytoplasm]
   Genes: KLMA_60040

20316. diffusion: 2-methylcitrate [m]<=>[c]
   2-methylcitrate [cytoplasm] => 2-methylcitrate [mitochondrion]
   Genes: KLMA_60040

20317. diffusion: 2'-deoxyadenosine [e]<=>[c]
   2'-deoxyadenosine [extracellular] => 2'-deoxyadenosine [cytoplasm]
   Genes: KLMA_30234

20318. diffusion: 2'-deoxyadenosine [e]<=>[c]
   2'-deoxyadenosine [cytoplasm] => 2'-deoxyadenosine [extracellular]
   Genes: KLMA_30234

20319. diffusion: 2'-deoxyguanosine [e]<=>[c]
   2'-deoxyguanosine [extracellular] => 2'-deoxyguanosine [cytoplasm]
   Genes: KLMA_30234

20320. diffusion: 2'-deoxyguanosine [e]<=>[c]
   2'-deoxyguanosine [cytoplasm] => 2'-deoxyguanosine [extracellular]
   Genes: KLMA_30234

20321. diffusion: 2'-deoxyinosine [e]<=>[c]
   2'-deoxyinosine [extracellular] => 2'-deoxyinosine [cytoplasm]
   Genes: KLMA_30234

20322. diffusion: 2'-deoxyinosine [e]<=>[c]
   2'-deoxyinosine [cytoplasm] => 2'-deoxyinosine [extracellular]
   Genes: KLMA_30234

20323. diffusion: 2'-deoxyuridine [e]<=>[c]
   2'-deoxyuridine [extracellular] => 2'-deoxyuridine [cytoplasm]
   Genes: KLMA_30234

20324. diffusion: 2'-deoxyuridine [e]<=>[c]
   2'-deoxyuridine [cytoplasm] => 2'-deoxyuridine [extracellular]
   Genes: KLMA_30234

20325. diffusion: 3-methoxy-4-hydroxymandelate [m]=>[c]
   3-methoxy-4-hydroxymandelate [mitochondrion] => 3-methoxy-4-hydroxymandelate [cytoplasm]
   Genes: KLMA_30208

20326. diffusion: 3-methoxy-4-hydroxymandelate[ [c]<=>[m]
   3-methoxy-4-hydroxymandelate [cytoplasm] => 3-methoxy-4-hydroxymandelate [mitochondrion]
   Genes: KLMA_60040

20327. diffusion: 3-methoxy-4-hydroxymandelate[ [c]<=>[m]
   3-methoxy-4-hydroxymandelate [mitochondrion] => 3-methoxy-4-hydroxymandelate [cytoplasm]
   Genes: KLMA_60040

20328. diffusion: 3-methyl-2-oxobutanoate [c]<=>[r]
   3-methyl-2-oxobutanoate [cytoplasm] <=> 3-methyl-2-oxobutanoate[endoplasmic reticulum]

20329. diffusion: 3-methyl-2-oxobutanoate [m]<=>[c]
   3-methyl-2-oxobutanoate [mitochondrion] => 3-methyl-2-oxobutanoate [cytoplasm]
   Genes: KLMA_60040

20330. diffusion: 3-methyl-2-oxobutanoate [m]<=>[c]
   3-methyl-2-oxobutanoate [cytoplasm] => 3-methyl-2-oxobutanoate [mitochondrion]
   Genes: KLMA_60040

20331. diffusion: 3-methyl-2-oxobutanoate [m]=>[c]
   3-methyl-2-oxobutanoate [mitochondrion] => 3-methyl-2-oxobutanoate [cytoplasm]
   Genes: KLMA_30208

20332. diffusion: 3,4-dihydroxyphenylacetate [c]<=>[m]
   3,4-dihydroxyphenylacetate [cytoplasm] => 3,4-dihydroxyphenylacetate [mitochondrion]
   Genes: KLMA_60040

20333. diffusion: 3,4-dihydroxyphenylacetate [c]<=>[m]
   3,4-dihydroxyphenylacetate [mitochondrion] => 3,4-dihydroxyphenylacetate [cytoplasm]
   Genes: KLMA_60040

20334. diffusion: 3,4-dihydroxyphenylacetate [m]=>[c]
   3,4-dihydroxyphenylacetate [mitochondrion] => 3,4-dihydroxyphenylacetate [cytoplasm]
   Genes: KLMA_30208

20335. diffusion: 4-methyl-2-oxopentanoate [m]<=>[c]
   4-methyl-2-oxopentanoate [mitochondrion] => 4-methyl-2-oxopentanoate [cytoplasm]
   Genes: KLMA_60040

20336. diffusion: 4-methyl-2-oxopentanoate [m]<=>[c]
   4-methyl-2-oxopentanoate [cytoplasm] => 4-methyl-2-oxopentanoate [mitochondrion]
   Genes: KLMA_60040

20337. diffusion: 4-methyl-2-oxopentanoate [m]=>[c]
   4-methyl-2-oxopentanoate [mitochondrion] => 4-methyl-2-oxopentanoate [cytoplasm]
   Genes: KLMA_30208

20338. diffusion: adenosine 3',5'-bismonophosphate [e]<=>[c]
   adenosine 3',5'-bismonophosphate [extracellular] => adenosine 3',5'-bismonophosphate [cytoplasm]
   Genes: KLMA_30234

20339. diffusion: adenosine 3',5'-bismonophosphate [e]<=>[c]
   adenosine 3',5'-bismonophosphate [cytoplasm] => adenosine 3',5'-bismonophosphate [extracellular]
   Genes: KLMA_30234

20340. diffusion: ascorbate [e]<=>[c]
   ascorbate [cytoplasm] => ascorbate [extracellular]
   Genes: KLMA_20691

20341. diffusion: ascorbate [e]<=>[c]
   ascorbate [extracellular] => ascorbate [cytoplasm]
   Genes: KLMA_20691

20342. diffusion: ascorbate [e]<=>[c]
   ascorbate [cytoplasm] => ascorbate [extracellular]
   Genes: KLMA_60040

20343. diffusion: ascorbate [e]<=>[c]
   ascorbate [extracellular] => ascorbate [cytoplasm]
   Genes: KLMA_60040

20344. diffusion: ascorbate [e]<=>[c]
   ascorbate [cytoplasm] => ascorbate [extracellular]
   Genes: KLMA_20459

20345. diffusion: ascorbate [e]<=>[c]
   ascorbate [extracellular] => ascorbate [cytoplasm]
   Genes: KLMA_20459

20346. diffusion: ascorbate [e]<=>[c]
   ascorbate [cytoplasm] => ascorbate [extracellular]
   Genes: KLMA_80367

20347. diffusion: ascorbate [e]<=>[c]
   ascorbate [extracellular] => ascorbate [cytoplasm]
   Genes: KLMA_80367

20348. diffusion: ascorbate [e]<=>[c]
   ascorbate [cytoplasm] => ascorbate [extracellular]
   Genes: KLMA_50592

20349. diffusion: ascorbate [e]<=>[c]
   ascorbate [extracellular] => ascorbate [cytoplasm]
   Genes: KLMA_50592

20350. diffusion: ascorbate [e]<=>[c]
   ascorbate [cytoplasm] => ascorbate [extracellular]
   Genes: KLMA_10712

20351. diffusion: ascorbate [e]<=>[c]
   ascorbate [extracellular] => ascorbate [cytoplasm]
   Genes: KLMA_10712

20352. diffusion: ascorbate [e]<=>[c]
   ascorbate [cytoplasm] => ascorbate [extracellular]
   Genes: KLMA_50274

20353. diffusion: ascorbate [e]<=>[c]
   ascorbate [extracellular] => ascorbate [cytoplasm]
   Genes: KLMA_50274

20354. diffusion: beta-D-glucose 6-phosphate [e]<=>[c]
   beta-D-glucose 6-phosphate [cytoplasm] => beta-D-glucose 6-phosphate [extracellular]
   Genes: KLMA_20691

20355. diffusion: beta-D-glucose 6-phosphate [e]<=>[c]
   beta-D-glucose 6-phosphate [extracellular] => beta-D-glucose 6-phosphate [cytoplasm]
   Genes: KLMA_20691

20356. diffusion: beta-D-glucose 6-phosphate [e]<=>[c]
   beta-D-glucose 6-phosphate [cytoplasm] => beta-D-glucose 6-phosphate [extracellular]
   Genes: KLMA_60040

20357. diffusion: beta-D-glucose 6-phosphate [e]<=>[c]
   beta-D-glucose 6-phosphate [extracellular] => beta-D-glucose 6-phosphate [cytoplasm]
   Genes: KLMA_60040

20358. diffusion: beta-D-glucose 6-phosphate [e]<=>[c]
   beta-D-glucose 6-phosphate [cytoplasm] => beta-D-glucose 6-phosphate [extracellular]
   Genes: KLMA_20459

20359. diffusion: beta-D-glucose 6-phosphate [e]<=>[c]
   beta-D-glucose 6-phosphate [extracellular] => beta-D-glucose 6-phosphate [cytoplasm]
   Genes: KLMA_20459

20360. diffusion: beta-D-glucose 6-phosphate [e]<=>[c]
   beta-D-glucose 6-phosphate [cytoplasm] => beta-D-glucose 6-phosphate [extracellular]
   Genes: KLMA_80367

20361. diffusion: beta-D-glucose 6-phosphate [e]<=>[c]
   beta-D-glucose 6-phosphate [extracellular] => beta-D-glucose 6-phosphate [cytoplasm]
   Genes: KLMA_80367

20362. diffusion: beta-D-glucose 6-phosphate [e]<=>[c]
   beta-D-glucose 6-phosphate [cytoplasm] => beta-D-glucose 6-phosphate [extracellular]
   Genes: KLMA_50592

20363. diffusion: beta-D-glucose 6-phosphate [e]<=>[c]
   beta-D-glucose 6-phosphate [extracellular] => beta-D-glucose 6-phosphate [cytoplasm]
   Genes: KLMA_50592

20364. diffusion: beta-D-glucose 6-phosphate [e]<=>[c]
   beta-D-glucose 6-phosphate [cytoplasm] => beta-D-glucose 6-phosphate [extracellular]
   Genes: KLMA_10712

20365. diffusion: beta-D-glucose 6-phosphate [e]<=>[c]
   beta-D-glucose 6-phosphate [extracellular] => beta-D-glucose 6-phosphate [cytoplasm]
   Genes: KLMA_10712

20366. diffusion: beta-D-glucose 6-phosphate [e]<=>[c]
   beta-D-glucose 6-phosphate [cytoplasm] => beta-D-glucose 6-phosphate [extracellular]
   Genes: KLMA_50274

20367. diffusion: beta-D-glucose 6-phosphate [e]<=>[c]
   beta-D-glucose 6-phosphate [extracellular] => beta-D-glucose 6-phosphate [cytoplasm]
   Genes: KLMA_50274

20368. diffusion: cytidine [e]<=>[c]
   cytidine [extracellular] => cytidine [cytoplasm]
   Genes: KLMA_30234

20369. diffusion: cytidine [e]<=>[c]
   cytidine [cytoplasm] => cytidine [extracellular]
   Genes: KLMA_30234

20370. diffusion: D-4-hydroxy-2-oxoglutarate [m]<=>[c]
   D-4-hydroxy-2-oxoglutarate [mitochondrion] => D-4-hydroxy-2-oxoglutarate [cytoplasm]
   Genes: KLMA_60040

20371. diffusion: D-4-hydroxy-2-oxoglutarate [m]<=>[c]
   D-4-hydroxy-2-oxoglutarate [cytoplasm] => D-4-hydroxy-2-oxoglutarate [mitochondrion]
   Genes: KLMA_60040

20372. diffusion: D-4-hydroxy-2-oxoglutarate [m]=>[c]
   D-4-hydroxy-2-oxoglutarate [mitochondrion] => D-4-hydroxy-2-oxoglutarate [cytoplasm]
   Genes: KLMA_30208

20373. diffusion: deoxycytidine [e]<=>[c]
   deoxycytidine [extracellular] => deoxycytidine [cytoplasm]
   Genes: KLMA_30234

20374. diffusion: deoxycytidine [e]<=>[c]
   deoxycytidine [cytoplasm] => deoxycytidine [extracellular]
   Genes: KLMA_30234

20375. diffusion: erythro-4-hydroxy-L-glutamic acid [m]<=>[c]
   erythro-4-hydroxy-L-glutamic acid [mitochondrion] => erythro-4-hydroxy-L-glutamic acid [cytoplasm]
   Genes: KLMA_60040

20376. diffusion: erythro-4-hydroxy-L-glutamic acid [m]<=>[c]
   erythro-4-hydroxy-L-glutamic acid [cytoplasm] => erythro-4-hydroxy-L-glutamic acid [mitochondrion]
   Genes: KLMA_60040

20377. diffusion: erythro-4-hydroxy-L-glutamic acid [m]=>[c]
   erythro-4-hydroxy-L-glutamic acid [mitochondrion] => erythro-4-hydroxy-L-glutamic acid [cytoplasm]
   Genes: KLMA_30208

20378. diffusion: guanosine [e]<=>[c]
   guanosine [extracellular] => guanosine [cytoplasm]
   Genes: KLMA_30234

20379. diffusion: guanosine [e]<=>[c]
   guanosine [cytoplasm] => guanosine [extracellular]
   Genes: KLMA_30234

20380. diffusion: homoisocitrate [m]<=>[c]
   homoisocitrate [mitochondrion] => homoisocitrate [cytoplasm]
   Genes: KLMA_60040

20381. diffusion: homoisocitrate [m]<=>[c]
   homoisocitrate [cytoplasm] => homoisocitrate [mitochondrion]
   Genes: KLMA_60040

20382. diffusion: homoisocitrate [m]=>[c]
   homoisocitrate [mitochondrion] => homoisocitrate [cytoplasm]
   Genes: KLMA_30208

20383. diffusion: inosine [e]<=>[c]
   inosine [extracellular] => inosine [cytoplasm]
   Genes: KLMA_30234

20384. diffusion: inosine [e]<=>[c]
   inosine [cytoplasm] => inosine [extracellular]
   Genes: KLMA_30234

20385. diffusion: L-aspartate 4-semialdehyde [m]<=>[c]
   L-aspartate 4-semialdehyde [mitochondrion] => L-aspartate 4-semialdehyde [cytoplasm]
   Genes: KLMA_60040

20386. diffusion: L-aspartate 4-semialdehyde [m]<=>[c]
   L-aspartate 4-semialdehyde [cytoplasm] => L-aspartate 4-semialdehyde [mitochondrion]
   Genes: KLMA_60040

20387. diffusion: L-aspartate 4-semialdehyde [m]=>[c]
   L-aspartate 4-semialdehyde [mitochondrion] => L-aspartate 4-semialdehyde [cytoplasm]
   Genes: KLMA_30208

20388. diffusion: sn-glycero-3-phosphocholine[e]<=>[c]
   sn-glycero-3-phosphocholine [extracellular] => sn-glycero-3-phosphocholine [cytoplasm]
   Genes: KLMA_30601

20389. diffusion: sn-glycero-3-phosphocholine[e]<=>[c]
   sn-glycero-3-phosphocholine [cytoplasm] => sn-glycero-3-phosphocholine [extracellular]
   Genes: KLMA_30601

20390. diffusion: sn-glycero-3-phosphocholine[e]<=>[c]
   sn-glycero-3-phosphocholine [extracellular] => sn-glycero-3-phosphocholine [cytoplasm]
   Genes: KLMA_30672

20391. diffusion: sn-glycero-3-phosphocholine[e]<=>[c]
   sn-glycero-3-phosphocholine [cytoplasm] => sn-glycero-3-phosphocholine [extracellular]
   Genes: KLMA_30672

20392. diffusion: stearate [e]<=>[c]
   stearate [cytoplasm] => stearate [extracellular]
   Genes: KLMA_20691

20393. diffusion: stearate [e]<=>[c]
   stearate [extracellular] => stearate [cytoplasm]
   Genes: KLMA_20691

20394. diffusion: stearate [e]<=>[c]
   stearate [cytoplasm] => stearate [extracellular]
   Genes: KLMA_20459

20395. diffusion: stearate [e]<=>[c]
   stearate [extracellular] => stearate [cytoplasm]
   Genes: KLMA_20459

20396. diffusion: stearate [e]<=>[c]
   stearate [cytoplasm] => stearate [extracellular]
   Genes: KLMA_80367

20397. diffusion: stearate [e]<=>[c]
   stearate [extracellular] => stearate [cytoplasm]
   Genes: KLMA_80367

20398. diffusion: stearate [e]<=>[c]
   stearate [cytoplasm] => stearate [extracellular]
   Genes: KLMA_50592

20399. diffusion: stearate [e]<=>[c]
   stearate [extracellular] => stearate [cytoplasm]
   Genes: KLMA_50592

20400. diffusion: stearate [e]<=>[c]
   stearate [cytoplasm] => stearate [extracellular]
   Genes: KLMA_10712

20401. diffusion: stearate [e]<=>[c]
   stearate [extracellular] => stearate [cytoplasm]
   Genes: KLMA_10712

20402. diffusion: stearate [e]<=>[c]
   stearate [cytoplasm] => stearate [extracellular]
   Genes: KLMA_50274

20403. diffusion: stearate [e]<=>[c]
   stearate [extracellular] => stearate [cytoplasm]
   Genes: KLMA_50274

20404. diffusion: stearate [m]<=>[c]
   stearate [cytoplasm] => stearate [mitochondrion]
   Genes: KLMA_50482

20405. diffusion: stearate [m]<=>[c]
   stearate [mitochondrion] => stearate [cytoplasm]
   Genes: KLMA_50482

20406. SAM transporting into nucleus
   S-adenosyl-L-homocysteine [cytoplasm] => S-adenosyl-L-homocysteine [nucleus]

20407. SAM transporting from nucleus
   S-adenosyl-L-homocysteine [nucleus] => S-adenosyl-L-homocysteine [cytoplasm]

20408. SAM transporting into nucleus
   NADP(+) [cytoplasm] => NADP(+) [nucleus]

20409. SAM transporting from nucleus
   NADP(+) [nucleus] => NADP(+) [cytoplasm]

20410. r_1303_2_complex_formation
   KLMA_10655_folding [cell envelope] => r 1303 2 complex [cytoplasm]

20411. r_1303_3_complex_formation
   KLMA_40244_folding [cell envelope] => r 1303 3 complex [cytoplasm]

20412. r_1303_4_complex_formation
   KLMA_40245_folding [cell envelope] => r 1303 4 complex [cytoplasm]

20413. r_1303_5_complex_formation
   KLMA_10653_folding [cell envelope] => r 1303 5 complex [cytoplasm]

20414. r_1304_1_complex_formation
   KLMA_10655_folding [cell envelope] => r 1304 1 complex [cytoplasm]

20415. r_1304_2_complex_formation
   KLMA_40244_folding [cell envelope] => r 1304 2 complex [cytoplasm]

20416. r_1304_3_complex_formation
   KLMA_40245_folding [cell envelope] => r 1304 3 complex [cytoplasm]

20417. r_1304_4_complex_formation
   KLMA_10653_folding [cell envelope] => r 1304 4 complex [cytoplasm]

20418. r_1305_2_complex_formation
   KLMA_10655_folding [cell envelope] => r 1305 2 complex [cytoplasm]

20419. r_1305_3_complex_formation
   KLMA_40244_folding [cell envelope] => r 1305 3 complex [cytoplasm]

20420. r_1305_4_complex_formation
   KLMA_40245_folding [cell envelope] => r 1305 4 complex [cytoplasm]

20421. r_1305_5_complex_formation
   KLMA_10653_folding [cell envelope] => r 1305 5 complex [cytoplasm]

20422. r_1306_1_complex_formation
   KLMA_10655_folding [cell envelope] => r 1306 1 complex [cytoplasm]

20423. r_1306_2_complex_formation
   KLMA_40244_folding [cell envelope] => r 1306 2 complex [cytoplasm]

20424. r_1306_3_complex_formation
   KLMA_40245_folding [cell envelope] => r 1306 3 complex [cytoplasm]

20425. r_1306_4_complex_formation
   KLMA_10653_folding [cell envelope] => r 1306 4 complex [cytoplasm]

20426. r_1309_1_complex_formation
   KLMA_10655_folding [cell envelope] => r 1309 1 complex [cytoplasm]

20427. r_1309_2_complex_formation
   KLMA_40244_folding [cell envelope] => r 1309 2 complex [cytoplasm]

20428. r_1309_3_complex_formation
   KLMA_40245_folding [cell envelope] => r 1309 3 complex [cytoplasm]

20429. r_1309_4_complex_formation
   KLMA_10653_folding [cell envelope] => r 1309 4 complex [cytoplasm]

20430. r_1430_5_fwd_complex_formation
   KLMA_30093_folding [cell envelope] => r 1430 5 fwd complex [cytoplasm]

20431. r_1430_5_rvs_complex_formation
   KLMA_30093_folding [cell envelope] => r 1430 5 rvs complex [cytoplasm]

20432. r_1430_6_fwd_complex_formation
   KLMA_20795_folding [cell envelope] => r 1430 6 fwd complex [cytoplasm]

20433. r_1430_6_rvs_complex_formation
   KLMA_20795_folding [cell envelope] => r 1430 6 rvs complex [cytoplasm]

20434. r_1431_5_fwd_complex_formation
   KLMA_30093_folding [cell envelope] => r 1431 5 fwd complex [cytoplasm]

20435. r_1431_5_rvs_complex_formation
   KLMA_30093_folding [cell envelope] => r 1431 5 rvs complex [cytoplasm]

20436. r_1431_6_fwd_complex_formation
   KLMA_20795_folding [cell envelope] => r 1431 6 fwd complex [cytoplasm]

20437. r_1431_6_rvs_complex_formation
   KLMA_20795_folding [cell envelope] => r 1431 6 rvs complex [cytoplasm]

20438. r_1432_5_fwd_complex_formation
   KLMA_20795_folding [cell envelope] => r 1432 5 fwd complex [cytoplasm]

20439. r_1432_5_rvs_complex_formation
   KLMA_20795_folding [cell envelope] => r 1432 5 rvs complex [cytoplasm]

20440. r_1433_4_fwd_complex_formation
   KLMA_30093_folding [cell envelope] => r 1433 4 fwd complex [cytoplasm]

20441. r_1433_4_rvs_complex_formation
   KLMA_30093_folding [cell envelope] => r 1433 4 rvs complex [cytoplasm]

20442. r_1433_5_fwd_complex_formation
   KLMA_20795_folding [cell envelope] => r 1433 5 fwd complex [cytoplasm]

20443. r_1433_5_rvs_complex_formation
   KLMA_20795_folding [cell envelope] => r 1433 5 rvs complex [cytoplasm]

20444. r_1437_4_fwd_complex_formation
   KLMA_30093_folding [cell envelope] => r 1437 4 fwd complex [cytoplasm]

20445. r_1437_4_rvs_complex_formation
   KLMA_30093_folding [cell envelope] => r 1437 4 rvs complex [cytoplasm]

20446. r_1437_5_fwd_complex_formation
   KLMA_20795_folding [cell envelope] => r 1437 5 fwd complex [cytoplasm]

20447. r_1437_5_rvs_complex_formation
   KLMA_20795_folding [cell envelope] => r 1437 5 rvs complex [cytoplasm]

20448. r_1438_2_fwd_complex_formation
   KLMA_30093_folding [cell envelope] => r 1438 2 fwd complex [cytoplasm]

20449. r_1438_2_rvs_complex_formation
   KLMA_30093_folding [cell envelope] => r 1438 2 rvs complex [cytoplasm]

20450. r_1439_2_fwd_complex_formation
   KLMA_30093_folding [cell envelope] => r 1439 2 fwd complex [cytoplasm]

20451. r_1439_2_rvs_complex_formation
   KLMA_30093_folding [cell envelope] => r 1439 2 rvs complex [cytoplasm]

20452. r_1440_2_fwd_complex_formation
   KLMA_30093_folding [cell envelope] => r 1440 2 fwd complex [cytoplasm]

20453. r_1440_2_rvs_complex_formation
   KLMA_30093_folding [cell envelope] => r 1440 2 rvs complex [cytoplasm]

20454. r_1442_5_fwd_complex_formation
   KLMA_30093_folding [cell envelope] => r 1442 5 fwd complex [cytoplasm]

20455. r_1442_5_rvs_complex_formation
   KLMA_30093_folding [cell envelope] => r 1442 5 rvs complex [cytoplasm]

20456. r_1442_6_fwd_complex_formation
   KLMA_20795_folding [cell envelope] => r 1442 6 fwd complex [cytoplasm]

20457. r_1442_6_rvs_complex_formation
   KLMA_20795_folding [cell envelope] => r 1442 6 rvs complex [cytoplasm]

20458. r_1444_2_fwd_complex_formation
   KLMA_60531_folding [cell envelope] => r 1444 2 fwd complex [cytoplasm]

20459. r_1444_2_rvs_complex_formation
   KLMA_60531_folding [cell envelope] => r 1444 2 rvs complex [cytoplasm]

20460. r_1444_4_fwd_complex_formation
   KLMA_30093_folding [cell envelope] => r 1444 4 fwd complex [cytoplasm]

20461. r_1444_4_rvs_complex_formation
   KLMA_30093_folding [cell envelope] => r 1444 4 rvs complex [cytoplasm]

20462. r_1444_5_fwd_complex_formation
   KLMA_20795_folding [cell envelope] => r 1444 5 fwd complex [cytoplasm]

20463. r_1444_5_rvs_complex_formation
   KLMA_20795_folding [cell envelope] => r 1444 5 rvs complex [cytoplasm]

20464. r_1445_2_fwd_complex_formation
   KLMA_60531_folding [cell envelope] => r 1445 2 fwd complex [cytoplasm]

20465. r_1445_2_rvs_complex_formation
   KLMA_60531_folding [cell envelope] => r 1445 2 rvs complex [cytoplasm]

20466. r_1445_4_fwd_complex_formation
   KLMA_30093_folding [cell envelope] => r 1445 4 fwd complex [cytoplasm]

20467. r_1445_4_rvs_complex_formation
   KLMA_30093_folding [cell envelope] => r 1445 4 rvs complex [cytoplasm]

20468. r_1445_5_fwd_complex_formation
   KLMA_20795_folding [cell envelope] => r 1445 5 fwd complex [cytoplasm]

20469. r_1445_5_rvs_complex_formation
   KLMA_20795_folding [cell envelope] => r 1445 5 rvs complex [cytoplasm]

20470. r_1446_1_fwd_complex_formation
   KLMA_20795_folding [cell envelope] => r 1446 1 fwd complex [cytoplasm]

20471. r_1446_1_rvs_complex_formation
   KLMA_20795_folding [cell envelope] => r 1446 1 rvs complex [cytoplasm]

20472. r_1447_6_fwd_complex_formation
   KLMA_20580_folding [cell envelope] => r 1447 6 fwd complex [cytoplasm]

20473. r_1447_6_rvs_complex_formation
   KLMA_20580_folding [cell envelope] => r 1447 6 rvs complex [cytoplasm]

20474. r_1448_1_fwd_complex_formation
   KLMA_60531_folding [cell envelope] => r 1448 1 fwd complex [cytoplasm]

20475. r_1448_1_rvs_complex_formation
   KLMA_60531_folding [cell envelope] => r 1448 1 rvs complex [cytoplasm]

20476. r_1448_4_fwd_complex_formation
   KLMA_30093_folding [cell envelope] => r 1448 4 fwd complex [cytoplasm]

20477. r_1448_4_rvs_complex_formation
   KLMA_30093_folding [cell envelope] => r 1448 4 rvs complex [cytoplasm]

20478. r_1448_5_fwd_complex_formation
   KLMA_20795_folding [cell envelope] => r 1448 5 fwd complex [cytoplasm]

20479. r_1448_5_rvs_complex_formation
   KLMA_20795_folding [cell envelope] => r 1448 5 rvs complex [cytoplasm]

20480. r_1449_1_fwd_complex_formation
   KLMA_60531_folding [cell envelope] => r 1449 1 fwd complex [cytoplasm]

20481. r_1449_1_rvs_complex_formation
   KLMA_60531_folding [cell envelope] => r 1449 1 rvs complex [cytoplasm]

20482. r_1449_5_fwd_complex_formation
   KLMA_30093_folding [cell envelope] => r 1449 5 fwd complex [cytoplasm]

20483. r_1449_5_rvs_complex_formation
   KLMA_30093_folding [cell envelope] => r 1449 5 rvs complex [cytoplasm]

20484. r_1449_6_fwd_complex_formation
   KLMA_20795_folding [cell envelope] => r 1449 6 fwd complex [cytoplasm]

20485. r_1449_6_rvs_complex_formation
   KLMA_20795_folding [cell envelope] => r 1449 6 rvs complex [cytoplasm]

20486. r_1449_8_fwd_complex_formation
   KLMA_50433_folding [cell envelope] => r 1449 8 fwd complex [cytoplasm]

20487. r_1449_8_rvs_complex_formation
   KLMA_50433_folding [cell envelope] => r 1449 8 rvs complex [cytoplasm]

20488. r_1450_1_fwd_complex_formation
   KLMA_30093_folding [cell envelope] => r 1450 1 fwd complex [cytoplasm]

20489. r_1450_1_rvs_complex_formation
   KLMA_30093_folding [cell envelope] => r 1450 1 rvs complex [cytoplasm]

20490. r_1450_2_fwd_complex_formation
   KLMA_20795_folding [cell envelope] => r 1450 2 fwd complex [cytoplasm]

20491. r_1450_2_rvs_complex_formation
   KLMA_20795_folding [cell envelope] => r 1450 2 rvs complex [cytoplasm]

20492. r_1452_15_fwd_complex_formation
   KLMA_30093_folding [cell envelope] => r 1452 15 fwd complex [cytoplasm]

20493. r_1452_15_rvs_complex_formation
   KLMA_30093_folding [cell envelope] => r 1452 15 rvs complex [cytoplasm]

20494. r_1452_16_fwd_complex_formation
   KLMA_20795_folding [cell envelope] => r 1452 16 fwd complex [cytoplasm]

20495. r_1452_16_rvs_complex_formation
   KLMA_20795_folding [cell envelope] => r 1452 16 rvs complex [cytoplasm]

20496. r_1452_20_fwd_complex_formation
   KLMA_50433_folding [cell envelope] => r 1452 20 fwd complex [cytoplasm]

20497. r_1452_20_rvs_complex_formation
   KLMA_50433_folding [cell envelope] => r 1452 20 rvs complex [cytoplasm]

20498. r_1452_4_fwd_complex_formation
   KLMA_60531_folding [cell envelope] => r 1452 4 fwd complex [cytoplasm]

20499. r_1452_4_rvs_complex_formation
   KLMA_60531_folding [cell envelope] => r 1452 4 rvs complex [cytoplasm]

20500. r_1455_11_fwd_complex_formation
   KLMA_30093_folding [cell envelope] => r 1455 11 fwd complex [cytoplasm]

20501. r_1455_11_rvs_complex_formation
   KLMA_30093_folding [cell envelope] => r 1455 11 rvs complex [cytoplasm]

20502. r_1455_12_fwd_complex_formation
   KLMA_20795_folding [cell envelope] => r 1455 12 fwd complex [cytoplasm]

20503. r_1455_12_rvs_complex_formation
   KLMA_20795_folding [cell envelope] => r 1455 12 rvs complex [cytoplasm]

20504. r_1455_16_fwd_complex_formation
   KLMA_50433_folding [cell envelope] => r 1455 16 fwd complex [cytoplasm]

20505. r_1455_16_rvs_complex_formation
   KLMA_50433_folding [cell envelope] => r 1455 16 rvs complex [cytoplasm]

20506. r_1457_11_fwd_complex_formation
   KLMA_30093_folding [cell envelope] => r 1457 11 fwd complex [cytoplasm]

20507. r_1457_11_rvs_complex_formation
   KLMA_30093_folding [cell envelope] => r 1457 11 rvs complex [cytoplasm]

20508. r_1457_12_fwd_complex_formation
   KLMA_20795_folding [cell envelope] => r 1457 12 fwd complex [cytoplasm]

20509. r_1457_12_rvs_complex_formation
   KLMA_20795_folding [cell envelope] => r 1457 12 rvs complex [cytoplasm]

20510. r_1457_13_fwd_complex_formation
   KLMA_20485_folding [cell envelope] => r 1457 13 fwd complex [cytoplasm]

20511. r_1457_13_rvs_complex_formation
   KLMA_20485_folding [cell envelope] => r 1457 13 rvs complex [cytoplasm]

20512. r_1457_1_fwd_complex_formation
   KLMA_70354_folding [cell envelope] => r 1457 1 fwd complex [cytoplasm]

20513. r_1457_1_rvs_complex_formation
   KLMA_70354_folding [cell envelope] => r 1457 1 rvs complex [cytoplasm]

20514. r_1460_18_fwd_complex_formation
   KLMA_30093_folding [cell envelope] => r 1460 18 fwd complex [cytoplasm]

20515. r_1460_18_rvs_complex_formation
   KLMA_30093_folding [cell envelope] => r 1460 18 rvs complex [cytoplasm]

20516. r_1460_19_fwd_complex_formation
   KLMA_20795_folding [cell envelope] => r 1460 19 fwd complex [cytoplasm]

20517. r_1460_19_rvs_complex_formation
   KLMA_20795_folding [cell envelope] => r 1460 19 rvs complex [cytoplasm]

20518. r_1460_1_fwd_complex_formation
   KLMA_70354_folding [cell envelope] => r 1460 1 fwd complex [cytoplasm]

20519. r_1460_1_rvs_complex_formation
   KLMA_70354_folding [cell envelope] => r 1460 1 rvs complex [cytoplasm]

20520. r_1460_20_fwd_complex_formation
   KLMA_20485_folding [cell envelope] => r 1460 20 fwd complex [cytoplasm]

20521. r_1460_20_rvs_complex_formation
   KLMA_20485_folding [cell envelope] => r 1460 20 rvs complex [cytoplasm]

20522. r_1460_24_fwd_complex_formation
   KLMA_50433_folding [cell envelope] => r 1460 24 fwd complex [cytoplasm]

20523. r_1460_24_rvs_complex_formation
   KLMA_50433_folding [cell envelope] => r 1460 24 rvs complex [cytoplasm]

Subsystem: Transport